Model Exported from COBRA Toolbox (hongzhonglu/yeast_GEM_multi_omics_analysis): Ubiquinone and other terpenoid-quinone biosynthesis
Organism: Saccharomyces cerevisiae S288C
4 reactions and 2 genes.

- 3-hexaprenyl-4-hydroxybenzoic acid + 0.5 oxygen → 3-hexaprenyl-4,5-dihydroxybenzoic acid in the cytoplasm. 3-hexaprenyl-4,5-dihydroxybenzoate hydroxylase, encoded by YAH1 or ARH1.
- 4-hydroxybenzoyl-CoA + H2O → 4-hydroxybenzoate + CoA + H+ in the cytoplasm. 4-hydroxybenzoate formation, no gene assigned.
- geranylgeranyl diphosphate + isopentenyl diphosphate → diphosphate + pentaprenyl diphosphate in the cytoplasm. geranylgeranyltranstransferase, no gene assigned.
- chorismate → 4-hydroxybenzoate + pyruvate in the cytoplasm. chorismate pyruvate lyase, no gene assigned.